blankName (bsc-life/mteapy): Glycerophospholipid metabolism
Organism: Homo sapiens
105 reactions and 107 genes.

reaction | equation | compartment | EC | gene rule | PMID
ATP:glycerol 3-phosphotransferase | ATP + glycerol -> ADP + H+ + sn-glycerol-3-phosphate | mitochondria | 2.7.1.30 | GK5 or GK2 or GK or GK3 | 6316940
acyl-CoA:sn-glycerol-3-phosphate 1-O-acyltransferase | sn-glycerol-3-phosphate + acyl-CoA pool -> CoA + 1-acylglycerol-3P pool | mitochondria | 2.3.1.15 | GPAM or GPAT3 or GPAT4 or GPAT2 | 12573444, 17170135, 17389595
acyl-CoA:1-acyl-sn-glycerol-3-phosphate 2-O-acyltransferase | 1-acylglycerol-3P pool + acyl-CoA pool -> CoA + phosphatidate-CL pool | mitochondria | 2.3.1.51 | ABHD5 or AGPAT4 or MBOAT2 or AGPAT5 or AGPAT3 or AGPAT2 or MBOAT1 or LCLAT1 or AGPAT1 | 16620771
MAR00581 | CTP + H+ + phosphatidate-CL pool -> CDP-diacylglycerol-CL pool + PPi | mitochondria | 2.7.7.41 | CDS2 or CDS1 | 1330695, 9115637
MAR00582 | CDP-diacylglycerol-CL pool + sn-glycerol-3-phosphate -> CMP + H+ + PGP-CL pool | mitochondria | 2.7.8.5 | PGS1 | 10799718, 12531542, 566612
MAR00584 | H2O + PGP-CL pool -> PG-CL pool + Pi | mitochondria | 3.1.3.27 | - | 10799718, 12531542, 566612
CDP-diacylglycerol:phosphatidylglycerol 3-phosphatidyltransferase | CDP-diacylglycerol-CL pool + PG-CL pool -> CL pool + CMP + H+ | mitochondria | 2.7.8.- | CRLS1 | 10799718, 12531542, 1550861, 566612, 7833797
sn-Glycerol-3-phosphate:NAD+ 2-oxidoreductase | DHAP + H+ + NADH -> NAD+ + sn-glycerol-3-phosphate | peroxisome | 1.1.1.8 | GPD1L or GPD1 | 17045662, 7772607
CDPglycerol phosphoglycerohydrolase | CDP-glycerol + H2O <-> CMP + 2 H+ + sn-glycerol-3-phosphate | cytosol | - | ADPRM | -
sn-glycerol 3-phosphate:quinone oxidoreductase | sn-glycerol-3-phosphate [cytosol] + ubiquinone [mitochondria] -> DHAP [cytosol] + ubiquinol [mitochondria] | several | 1.1.5.3 | GPD2 | 11955283, 2115809, 2923620, 3338458, 340460, 8401296, 8549872, 8579375, 9171333, 9244403, 9559543
sn-Glycerol-3-phosphate:NADP+ 2-oxidoreductase | DHAP + H+ + NADPH -> NADP+ + sn-glycerol-3-phosphate | cytosol | 1.1.1.94 | GPD1 | 16460752
sn-Glycerol-3-phosphate:(acceptor) 2-oxidoreductase | FAD + sn-glycerol-3-phosphate -> DHAP + FADH2 | cytosol | 1.1.5.3 | GPD2 | -
sn-Glycerol-3-phosphate:NAD+ 2-oxidoreductase | DHAP + H+ + NADH -> NAD+ + sn-glycerol-3-phosphate | cytosol | 1.1.1.8 | GPD1L or GPD1 | 17045662, 7772607
Phosphatidyl-CMP: Glycerophosphate Phosphatidyltransferase | sn-glycerol-3-phosphate + CDP-diacylglycerol-CL pool -> CMP + H+ + PGP-CL pool | cytosol | 2.7.8.11 | PGS1 | 10799718
Phosphatidylglycerol Phosphate Phosphatase (Homo Sapiens) | H2O + PGP-CL pool -> Pi + PG-CL pool | cytosol | 3.1.3.27 | PTPMT1 | 10799718
Cardiolipin Synthase (Homo Sapiens) | PG-CL pool + CDP-diacylglycerol-CL pool -> CL pool + CMP + H+ | cytosol | 2.3.1.21 | CRLS1 | 10799718
Alkaline Phosphatase | DHAP + H2O -> Pi + glycerone | cytosol | 3.1.3.1 | ALPL or ALPP or ALPG or ALPI | 3042787
acyl-CoA:1-acyl-sn-glycerol-3-phosphate 2-O-acyltransferase | 1-acylglycerol-3P pool + acyl-CoA pool -> CoA + phosphatidate-LD-PC pool | cytosol | 2.3.1.51 | ABHD5 or AGPAT4 or MBOAT2 or AGPAT5 or AGPAT3 or AGPAT2 or MBOAT1 or LCLAT1 or AGPAT1 | 16620771
1,2-diacyl-sn-glycerol 3-phosphate phosphohydrolase | H2O + phosphatidate-LD-PC pool -> 1,2-diacylglycerol-LD-PC pool + Pi | cytosol | 3.1.3.4 | PLPP1 or LPIN2 or PLPPR2 or PLPPR4 or PLPPR3 or LPIN3 or LPIN1 or PLPP2 or PLPP5 or PLPP3 or PLPP4 | 8403799, 9370313
MAR00625 | 1,2-diacylglycerol-LD-PC pool + CDP-choline -> CMP + H+ + PC-LD pool | cytosol | 2.7.8.2 | CHPT1 or CEPT1 | 3029085, 6295501
MAR00623 | PC-LD pool + serine -> choline + PS-LD pool | cytosol | 2.7.8.29 | PTDSS1 | 10718344, 10600531
ATP:choline phosphotransferase | ATP + choline -> ADP + H+ + phosphocholine | cytosol | 2.7.1.32 | CHKB or CHKA | 11964179, 1618328, 199433, 9370318
CTP:choline-phosphate cytidylyltransferase | CTP + H+ + phosphocholine -> CDP-choline + PPi | cytosol | 2.7.7.15 | PCYT1B or PCYT1A | 10480912, 2557076, 8385107, 9593753
MAR00468 | 1,2-diacylglycerol-bile-PC pool + CDP-choline -> bile-PC pool + CMP + H+ | cytosol | 2.7.8.2 | CHPT1 or CEPT1 | 3029085, 6295501
Phosphocholine phosphohydrolase | H2O + phosphocholine -> choline + Pi | cytosol | 3.1.3.75 | PHOSPHO1 | -
Acetyl-CoA:choline O-acetyltransferase | acetyl-CoA + choline -> acetylcholine + CoA | cytosol | 2.3.1.6 | CHAT | -
Acetylcholine aectylhydrolase | acetylcholine + H2O -> acetate + choline + H+ | cytosol | 3.1.1.7, 3.1.1.8 | ACHE or BCHE | -
Phsophatidyl-L-serine carboxy-lyase | H+ + PS-LD pool -> CO2 + PE-LD pool | cytosol | 4.1.1.65 | PISD | -
L-1-phosphatidylethanolamine:L-serine phosphatidyltransferase | PE-LD pool + serine -> ethanolamine + PS-LD pool | cytosol | 2.7.8.29 | PTDSS2 | 15052332
ethanolamine ammonia-lyase (acetaldehyde-forming) | ethanolamine -> acetaldehyde + H+ + NH3 | cytosol | 4.3.1.7 | - | -
ATP:ethanolamine O-phosphotransferase | ATP + ethanolamine -> ADP + ethanolamine-phosphate + H+ | cytosol | 2.7.1.82 | CHKB or CHKA or ETNK1 or ETNK2 | 216713, 9370318
Phosphoethanolamine phosphohydrolase | ethanolamine-phosphate + H2O -> ethanolamine + Pi | cytosol | 3.1.3.75 | PHOSPHO1 | 14983068
CTP:ethanolamine-phosphate cytidylyltransferase | CTP + ethanolamine-phosphate + H+ -> CDP-ethanolamine + PPi | cytosol | 2.7.7.14 | PCYT2 | 8385107
CDPethanolamine:1,2-diacylglycerol ethanolaminephosphotransferase | 1,2-diacylglycerol-LD-PE pool + CDP-ethanolamine -> CMP + H+ + PE-LD pool | cytosol | 2.7.8.1 | CEPT1 or SELENOI | 17132865
phosphatidylethanolamine phosphatidohydrolase | H2O + PE-LD pool -> ethanolamine + H+ + phosphatidate-LD-PE pool | cytosol | 3.1.4.4 | PLD1 or PLD2 | 1869526
1,2-diacyl-sn-glycerol 3-phosphate phosphohydrolase | H2O + phosphatidate-LD-PE pool -> 1,2-diacylglycerol-LD-PE pool + Pi | cytosol | 3.1.3.4 | PLPP1 or LPIN2 or PLPPR2 or PLPPR4 or PLPPR3 or LPIN3 or LPIN1 or PLPP2 or PLPP5 or PLPP3 or PLPP4 | 8403799, 9370313
phosphatidylethanolamine 2-acylhydrolase | H2O + PE-LD pool -> 1-acyl-PE pool + H+ + fatty acid pool | cytosol | 3.1.1.4 | PLA2G10 or PLA2G3 or PLA2G4C or PLA2G4A or PLA2G2D or PLA2G12A or PLA2G5 or PLA2G2F or PLA2G4D or PLB1 or PLA2G4F or PLA2G1B or PLAAT3 or PLA2G6 or PLA2G4E or PLA2G2A or PLA2G2E or PLA2G4B | -
Acyl-CoA:1-acyl-sn-glycero-3-phosphoethanolamine O-acyltransferase | 1-acyl-PE pool + acyl-CoA pool -> CoA + PE-LD pool | cytosol | 2.3.1.23 | LPCAT2 or LPCAT3 or LPCAT1 or LPCAT4 | -
S-adenosyl-L-methionine:phosphatidylethanolamine N-methyltransferase | PE-LD pool + SAM -> H+ + PE-NME-LD pool + SAH | cytosol | 2.1.1.17 | PEMT | -
S-adenosyl-L-methionine:phosphatidyl-N-methylethanolamine N-methyltransferase | PE-NME-LD pool + SAM -> H+ + PPE-NME2-LD pool + SAH | cytosol | 2.1.1.17 | PEMT | 12431977
S-adenosyl-L-methionine:phosphatidyl-N-dimethylethanolamine N-methyltransferase | PPE-NME2-LD pool + SAM -> H+ + PC-LD pool + SAH | cytosol | 2.1.1.17 | PEMT | 12431977
phosphatidylcholine phosphatidohydrolase | H2O + PC-LD pool -> choline + H+ + phosphatidate-LD-PC pool | cytosol | 3.1.4.4 | PLD1 or PLD2 or PLD6 | 10425394, 10818442, 1869526
phosphatidylcholine 2-acylhydrolase | H2O + PC-LD pool -> 2-lysolecithin pool + H+ + fatty acid pool | cytosol | 3.1.1.4 | PLA2G10 or PLA2G3 or PLA2G4C or PLA2G4A or PLA2G2D or PLA2G12A or PLA2G5 or PLA2G2F or PLA2G4D or PLB1 or PLA2G4F or PLA2G1B or PLAAT3 or PLA2G6 or PLA2G4E or PLA2G2A or PLA2G2E or PLA2G4B | 11275266, 14744027, 7356635
Acyl-CoA:1-acyl-sn-glycero-3-phosphocholine O-acyltransferase | 2-lysolecithin pool + acyl-CoA pool -> CoA + PC-LD pool | cytosol | 2.3.1.23 | LPCAT2 or LPCAT3 or LPCAT1 or LPCAT4 | -
Phosphatidylcholine:sterol O-acyltransferase | cholesterol + PC-LD pool -> 2-lysolecithin pool + cholesterol-ester pool | cytosol | 2.3.1.43 | LCAT | 4335615, 4340992, 9829992
1-Acyl-sn-glycero-3-phosphocholine acylhydrolase | 2-lysolecithin pool + H2O -> H+ + sn-glycerol-3-PC + fatty acid pool | cytosol | 3.1.1.5 | LYPLA2 or PNPLA6 or PLA2G15 or PLA2G4A or LYPLA1 or PNPLA7 or PNPLA8 or PLB1 or ASPG or CLCF1 | -
sn-Glycero-3-phosphocholine glycerophosphohydrolase | H2O + sn-glycerol-3-PC -> choline + H+ + sn-glycerol-3-phosphate | cytosol | 3.1.4.2 | GPCPD1 | -
sn-Glycero-3-phosphocholine cholinephosphohydrolase | H2O + sn-glycerol-3-PC -> glycerol + H+ + phosphocholine | cytosol | 3.1.4.38 | ENPP6 | -
ATP:glycerol 3-phosphotransferase | ATP + glycerol -> ADP + H+ + sn-glycerol-3-phosphate | cytosol | 2.7.1.30 | GK5 or GK2 or GK or GK3 | 15845384, 6316940
Glycerophosphocholine Phosphodiesterase | H2O + sn-glycerol-3-PC -> choline + H+ + Glycerol 2-Phosphate | cytosol | 3.1.4.2 | GPCPD1 | 182119, 3829393
MAR07597 | alkyl-glycerone-3-phosphate + 2 H+ + NADPH + fatty acid pool -> 2-acyl-1-alkyl-sn-glycero-3-phosphate + H2O + NADP+ | cytosol | - | - | -
1-Acyl-sn-glycero-3-phosphoethanolamine aldehydohydrolase | 1-acyl-PE pool + H2O -> H+ + sn-glycerol-3-PE + fatty acid pool | cytosol | 3.1.1.5 | LYPLA2 or PNPLA6 or PLA2G15 or PLA2G4A or LYPLA1 or PNPLA7 or PNPLA8 or PLB1 or ASPG or CLCF1 | -
sn-Glycero-3-phosphoethanolamine glycerophosphohydrolase | H2O + sn-glycerol-3-PE -> ethanolamine + H+ + sn-glycerol-3-phosphate | cytosol | 3.1.4.2 | GPCPD1 | -
CDPethanolamine:1,2-diacylglycerol ethanolaminephosphotransferase | 1,2-diacylglycerol-LD-PS pool + CDP-ethanolamine -> CMP + H+ + PE-PS-LD pool | cytosol | 2.7.8.1 | CEPT1 or SELENOI | 17132865
Phsophatidyl-L-serine carboxy-lyase | CO2 + PE-PS-LD pool -> H+ + PS-LD pool | cytosol | 4.1.1.65 | PISD | 15052332, 6859873, 9211308
MAR00660 | H2O + PS-LD pool -> H+ + phosphatidate-LD-PS pool + serine | cytosol | 3.1.4.4 | PLD1 or PLD2 | 11182251
1,2-diacyl-sn-glycerol 3-phosphate phosphohydrolase | H2O + phosphatidate-LD-PS pool -> 1,2-diacylglycerol-LD-PS pool + Pi | cytosol | 3.1.3.4 | PLPP1 or LPIN2 or PLPPR2 or PLPPR4 or PLPPR3 or LPIN3 or LPIN1 or PLPP2 or PLPP5 or PLPP3 or PLPP4 | 8403799, 9370313
S-Adenosyl-L-methionine:ethanolamine-phosphate N-methyltransferase | ethanolamine-phosphate + SAM -> H+ + N-methylethanolamine-phosphate + SAH | cytosol | 2.1.1.103 | CYP27A1 | 2403362
S-Adenosyl-L-methionine:methylethanolamine phosphate N-methyltransferase | N-methylethanolamine-phosphate + SAM -> 2 H+ + phosphodimethylethanolamine + SAH | cytosol | 2.1.1.103 | CYP27A1 | 2403362
S-Adenosyl-L-methionine:phosphodimethylethanolamine N-methyltransferase | phosphodimethylethanolamine + SAM -> phosphocholine + SAH | cytosol | 2.1.1.103 | CYP27A1 | 2403362
acyl-CoA:1-acyl-sn-glycerol-3-phosphate 2-O-acyltransferase | 1-acylglycerol-3P pool + acyl-CoA pool -> CoA + phosphatidate-LD-PE pool | cytosol | 2.3.1.51 | ABHD5 or AGPAT4 or MBOAT2 or AGPAT5 or AGPAT3 or AGPAT2 or MBOAT1 or LCLAT1 or AGPAT1 | 16620771
acyl-CoA:1-acyl-sn-glycerol-3-phosphate 2-O-acyltransferase | 1-acylglycerol-3P pool + acyl-CoA pool -> CoA + phosphatidate-LD-PS pool | cytosol | 2.3.1.51 | ABHD5 or AGPAT4 or MBOAT2 or AGPAT5 or AGPAT3 or AGPAT2 or MBOAT1 or LCLAT1 or AGPAT1 | 16620771
acyl-CoA:1-acyl-sn-glycerol-3-phosphate 2-O-acyltransferase | 1-acylglycerol-3P pool + acyl-CoA pool -> CoA + phosphatidate-LD-PI pool | cytosol | 2.3.1.51 | ABHD5 or AGPAT4 or MBOAT2 or AGPAT5 or AGPAT3 or AGPAT2 or MBOAT1 or LCLAT1 or AGPAT1 | 16620771
1,2-diacyl-sn-glycerol 3-phosphate phosphohydrolase | H2O + phosphatidate-LD-PI pool -> 1,2-diacylglycerol-LD-PI pool + Pi | cytosol | 3.1.3.4 | PLPP1 or LPIN2 or PLPPR2 or PLPPR4 or PLPPR3 or LPIN3 or LPIN1 or PLPP2 or PLPP5 or PLPP3 or PLPP4 | 8403799, 9370313
Phosphatidate Cytidylyltransferase | CTP + H+ + phosphatidate-LD-PI pool -> CDP-diacylglycerol-LD-PI pool + PPi | cytosol | 2.7.7.41 | CDS2 or CDS1 | 1330695, 9370329
CDP-diacylglycerol:myo-inositol 3-phosphatidyltransferase | CDP-diacylglycerol-LD-PI pool + inositol -> CMP + H+ + PI pool | cytosol | 2.7.8.11 | CDIPT | 9370331
acyl-CoA:1-acyl-sn-glycerol-3-phosphate 2-O-acyltransferase | 1-acylglycerol-3P pool + acyl-CoA pool -> CoA + phosphatidate-LD-SM pool | cytosol | 2.3.1.51 | ABHD5 or AGPAT4 or MBOAT2 or AGPAT5 or AGPAT3 or AGPAT2 or MBOAT1 or LCLAT1 or AGPAT1 | 16620771
1,2-diacyl-sn-glycerol 3-phosphate phosphohydrolase | H2O + phosphatidate-LD-SM pool -> 1,2-diacylglycerol-LD-SM pool + Pi | cytosol | 3.1.3.4 | PLPP1 or LPIN2 or PLPPR2 or PLPPR4 or PLPPR3 or LPIN3 or LPIN1 or PLPP2 or PLPP5 or PLPP3 or PLPP4 | 8403799, 9370313
acyl-CoA:1-acyl-sn-glycerol-3-phosphate 2-O-acyltransferase | 1-acylglycerol-3P-bile-PC pool + acyl-CoA-bile-PC pool -> CoA + phosphatidate-bile-PC pool | cytosol | 2.3.1.51 | ABHD5 or AGPAT4 or MBOAT2 or AGPAT5 or AGPAT3 or AGPAT2 or MBOAT1 or LCLAT1 or AGPAT1 | 16620771
1,2-diacyl-sn-glycerol 3-phosphate phosphohydrolase | H2O + phosphatidate-bile-PC pool -> 1,2-diacylglycerol-bile-PC pool + Pi | cytosol | 3.1.3.4 | PLPP1 or LPIN2 or PLPPR2 or PLPPR4 or PLPPR3 or LPIN3 or LPIN1 or PLPP2 or PLPP5 or PLPP3 or PLPP4 | 15258914, 17463059
CDP-diacylglycerol:myo-inositol 3-phosphatidyltransferase | CDP-diacylglycerol-LD-PI pool + inositol -> CMP + H+ + PI pool | endoplasmic reticulum | 2.7.8.11 | CDIPT | 9370331
MAR07591 | NADP+ + 1-acylglycerol-3P pool <-> acylglycerone-phosphate + H+ + NADPH | cytosol | 1.1.1.2 | AKR1A1 | 7669785
1-Acyl-glycerone-3-phosphate:long-chain-alcohol O-3-phospho-2-oxopropanyltransferase | acylglycerone-phosphate + Hydroxy Alkyl Chain -> alkyl-glycerone-3-phosphate + H+ + fatty acid pool | peroxisome | 2.5.1.26 | AGPS | -
plasmanylethanolamine,ferrocytochrome b5:oxygen oxidoreductase (plasmenylethanolamine-forming) | 1-alkyl-2-acylglycerophosphoethanolamine + H+ + NADPH + O2 -> 2 H2O + NADP+ + O-1-alk-1-enyl-2-acyl-sn-glycero-3-phosphoethanolamine | cytosol | 1.14.99.19 | - | -
1-Alkyl-2-acetyl-sn-glycero-3-phosphocholine acetohydrolase | 2-acetyl-1-alkyl-sn-glycero-3-phosphocholine + H2O -> 1-organyl-2-lyso-sn-glycero-3-phosphocholine + acetate + H+ | extracellular | 3.1.1.47 | PLA2G7 | -
ATP:glycerone phosphotransferase | ATP + glycerone -> ADP + DHAP + H+ | extracellular | 2.7.1.29 | TKFC | -
Acetyl-CoA:choline O-acetyltransferase | acetylcholine + CoA <-> acetyl-CoA + choline | nucleus | 2.3.1.6 | CHAT | -
Acetylcholine aectylhydrolase | acetylcholine + H2O -> acetate + choline + H+ | extracellular | 3.1.1.7, 3.1.1.8 | ACHE or BCHE | -
1-Alkyl-2-acetyl-sn-glycero-3-phosphocholine acetohydrolase | 2-acetyl-1-alkyl-sn-glycero-3-phosphocholine + H2O -> 1-alkyl-2-lysoglycerol-3-phosphocholine + acetate + H+ | extracellular | 3.1.1.47 | PLA2G7 | -
MAR08522 | 1-radyl-2-acyl-sn-glycero-3-phosphocholine + H2O -> 1-alkyl-2-lysoglycerol-3-phosphocholine + H+ + fatty acid pool | cytosol | - | - | -
Acetyl-CoA:1-alkyl-sn-glycero-3-phosphocholine 2-O-acetyltransferase | 1-alkyl-2-lysoglycerol-3-phosphocholine + acetyl-CoA -> 2-acetyl-1-alkyl-sn-glycero-3-phosphocholine + CoA | cytosol | - | LPCAT2 or LPCAT1 or LPCAT4 | -
1-Alkyl-2-acetyl-sn-glycero-3-phosphocholine acetohydrolase | 2-acetyl-1-alkyl-sn-glycero-3-phosphocholine + H2O -> 1-organyl-2-lyso-sn-glycero-3-phosphocholine + acetate + H+ | cytosol | 3.1.1.47 | PAFAH1B1 or PAFAH1B3 or PAFAH2 or ASPG or PAFAH1B2 | -
Acetyl-CoA:1-alkyl-sn-glycero-3-phosphocholine 2-O-acetyltransferase | 1-organyl-2-lyso-sn-glycero-3-phosphocholine + acetyl-CoA -> 2-acetyl-1-alkyl-sn-glycero-3-phosphocholine + CoA | cytosol | 2.3.1.67 | LPCAT2 or LPCAT1 | -
1-Alkyl-2-acetyl-sn-glycero-3-phosphocholine acetohydrolase | 2-acetyl-1-alkyl-sn-glycero-3-phosphocholine + H2O -> 1-alkyl-2-lysoglycerol-3-phosphocholine + acetate + H+ | cytosol | 3.1.1.47 | PAFAH1B1 or PAFAH1B3 or PAFAH2 or ASPG or PAFAH1B2 | -
MAR03824 | 1-alkyl-2-lysoglycerol-3-phosphocholine + H2O -> choline + H+ + 1-Alkyl-Sn-Glycerol 3-Phosphate | cytosol | 1.14.14.1 | - | -
MAR03382 | acetyl-CoA + 1-Alkyl-Sn-Glycerol 3-Phosphate <-> CoA + 1-Alkyl-2-Acetyl-Sn-Glycerol 3-Phosphate | cytosol | - | - | -
Alkylacetylglycerophosphatase | H2O + 1-Alkyl-2-Acetyl-Sn-Glycerol 3-Phosphate <-> 1-alkyl-2-acetyl-sn-glycerol + Pi | cytosol | 3.1.3.59 | - | 8786821
phosphatidylcholine phosphatidohydrolase | H2O + PC-LD pool -> choline + H+ + phosphatidate-LD-PC pool | Golgi apparatus | 3.1.4.4 | PLD1 or PLD2 | -
Phosphatidate Cytidylyltransferase | CTP + H+ + phosphatidate-LD-PI pool -> PPi + CDP-diacylglycerol-LD-PI pool | mitochondria | 2.7.7.41 | CDS2 or CDS1 | -
Diacylglycerol Phosphate Kinase (Homo Sapiens) | 1,2-diacylglycerol-LD-TAG pool + ATP <-> ADP + H+ + phosphatidate-LD-TAG pool | nucleus | 2.7.1.107 | DGKZ or DGKI | -
Phosphatidylethanolamine N-Methyltransferase | PE-LD pool + 3 SAM -> 3 H+ + PC-LD pool + 3 SAH | endoplasmic reticulum | 2.1.1.17 | PEMT | 9989271
phosphatidylcholine phosphatidohydrolase | H2O + PC-LD pool -> choline + H+ + phosphatidate-LD-PC pool | endoplasmic reticulum | 3.1.4.4 | PLD1 or PLD2 | -
Phosphatidylserine Decarboxylase | H+ + PS-LD pool -> CO2 + PE-LD pool | mitochondria | 4.1.1.65 | PISD | 15052331, 9370338
Phosphatidylethanolamine N-Methyltransferase | PE-LD pool + 3 SAM -> 3 H+ + 3 SAH + PC-LD pool | mitochondria | 2.1.1.17 | PEMT | 9989271
Choline Phosphatase | H2O + PC-LD pool -> choline + H+ + phosphatidate-LD-PC pool | mitochondria | 3.1.4.4 | PLD1 | 11481335, 8530346
Phosphatidylethanolamine N-Methyltransferase | SAM + Phosphatidyl-N-Methylethanolamine -> 2 H+ + SAH + Phosphatidyl-N-Dimethylethanolamine | mitochondria | 2.1.1.17 | PEMT | 12431977
Phosphatidylethanolamine N-Methyltransferase | SAM + Phosphatidyl-N-Dimethylethanolamine -> SAH + PC-LD pool | mitochondria | 2.1.1.17 | PEMT | 12431977
Phosphatidylethanolamine N-Methyltransferase | SAM + Phosphatidyl-N-Methylethanolamine -> 2 H+ + SAH + Phosphatidyl-N-Dimethylethanolamine | endoplasmic reticulum | 2.1.1.17 | PEMT | 12431977
Phosphatidylethanolamine N-Methyltransferase | SAM + Phosphatidyl-N-Dimethylethanolamine -> PC-LD pool + SAH | endoplasmic reticulum | 2.1.1.17 | PEMT | 12431977
Alcohol Dehydrogenase (NADP+) | H+ + NADPH + 1-Acylglycerone 3-Phosphate -> NADP+ + Lysophosphatidic Acid | cytosol | 1.1.1.2 | AKR1A1 | 7669785
Alcohol Dehydrogenase (NADP+) | alkyl-glycerone-3-phosphate + H+ + NADPH -> NADP+ + 1-Alkyl-Sn-Glycerol 3-Phosphate | cytosol | 1.1.1.2 | AKR1A1 | 3615425
Phospholipase D | H2O + PS-LD pool -> H+ + serine + phosphatidate-LD-PS pool | Golgi apparatus | 3.1.4.4 | PLD1 | 11182251
Phospholipase D | H2O + PS-LD pool -> H+ + serine + phosphatidate-LD-PS pool | endoplasmic reticulum | 3.1.4.4 | PLD1 | 11182251
Secretion of VLDL | Very Low Density Lipoprotein [cytosol] -> Very Low Density Lipoprotein [extracellular] | several | - | - | 12624568
Secretion of Chylomicron | Chylomicron Lipoprotein [cytosol] -> Chylomicron Lipoprotein [extracellular] | several | - | - | 12624568

Genes: GK5, GK2, GK, GK3, CHPT1, CEPT1, GPD1, GPD1L, GPD2, ADPRM, GPAM, GPAT3, GPAT4, GPAT2, ABHD5, AGPAT4, MBOAT2, AGPAT5, AGPAT3, AGPAT2, MBOAT1, LCLAT1, AGPAT1, CDS2, CDS1, PGS1, CRLS1, PLPP1, LPIN2, PLPPR2, PLPPR4, PLPPR3, LPIN3, LPIN1, PLPP2, PLPP5, PLPP3, PLPP4, CDIPT, SELENOI, PISD, PTDSS2, PTDSS1, PLD1, PLD2, PLD6, PLA2G10, PLA2G3, PLA2G4C, PLA2G4A, PLA2G2D, PLA2G12A, PLA2G5, PLA2G2F, PLA2G4D, PLB1, PLA2G4F, PLA2G1B, PLAAT3, PLA2G6, PLA2G4E, PLA2G2A, PLA2G2E, PLA2G4B, LPCAT2, LPCAT3, LPCAT1, LPCAT4, LYPLA2, PNPLA6, PLA2G15, LYPLA1, PNPLA7, PNPLA8, ASPG, CLCF1, LCAT, GPCPD1, CHKB, CHKA, PCYT1B, PCYT1A, CHAT, ACHE, BCHE, ETNK1, ETNK2, PHOSPHO1, PCYT2, PEMT, CYP27A1, AKR1A1, AGPS, PAFAH1B1, PAFAH1B3, PAFAH2, PAFAH1B2, PLA2G7, TKFC, ENPP6, ALPL, ALPP, ALPG, ALPI, DGKZ, DGKI, PTPMT1